One subsystem of EMBL GEMs Enterococcus hirae ATCC 9790, a genome-scale metabolic model of Enterococcus hirae ATCC 9790: 10 reactions and 9 genes.
The model file names no subsystems; reactions are grouped by the subsystem or pathway that their identifiers have in BiGG, VMH, KEGG or MetaCyc, so a group may be only a fragment of its pathway.

reaction | equation | compartment | EC | gene rule | PMID
Glucose 6-phosphate dehydrogenase | D-Glucose 6-phosphate + NADP+ ⇌ 6-phospho-D-glucono-1,5-lactone + H+ + NADPH | cytosol | 1.1.1.49 | zwf | -
6-phosphogluconolactonase | 6-phospho-D-glucono-1,5-lactone + H2O → 6-Phospho-D-gluconate + H+ | cytosol | 3.1.1.31 | I6I80_RS12560 | -
Phosphogluconate dehydrogenase | 6-Phospho-D-gluconate + NADP+ → CO2 + NADPH + D-Ribulose 5-phosphate | cytosol | 1.1.1.44 | gndA | -
Ribulose 5-phosphate 3-epimerase | D-Ribulose 5-phosphate ⇌ D-Xylulose 5-phosphate | cytosol | 5.1.3.1 | rpe | -
Transketolase | Alpha-D-Ribose 5-phosphate + D-Xylulose 5-phosphate ⇌ Glyceraldehyde 3-phosphate + Sedoheptulose 7-phosphate | cytosol | 2.2.1.1 | tkt | -
Transketolase | D-Erythrose 4-phosphate + D-Xylulose 5-phosphate ⇌ D-Fructose 6-phosphate + Glyceraldehyde 3-phosphate | cytosol | 2.2.1.1 | tkt | -
Phosphofructokinase (s7p) | ATP + Sedoheptulose 7-phosphate → ADP + H+ + Sedoheptulose 1,7-bisphosphate | cytosol | 2.7.1.11 | - | -
Sedoheptulose 1,7-bisphosphate D-glyceraldehyde-3-phosphate-lyase | Sedoheptulose 1,7-bisphosphate ⇌ Dihydroxyacetone phosphate + D-Erythrose 4-phosphate | cytosol | 4.1.2.13 | I6I80_RS10375 or I6I80_RS07150 | -
Ribose-5-phosphate isomerase | Alpha-D-Ribose 5-phosphate ⇌ D-Ribulose 5-phosphate | cytosol | 5.3.1.6 | rpiA | -
Glucose 6 phosphate isomerase | D-Glucose 6-phosphate ⇌ Beta D glucose 6 phosphate | cytosol | 5.3.1.9 | I6I80_RS05490 | -

Genes: I6I80_RS10375, I6I80_RS07150, zwf, I6I80_RS05490, gndA, I6I80_RS12560, rpe, rpiA, tkt

Subsystem: Pentose phosphate pathway